EMBL GEMs Providencia alcalifaciens Dmel2: genome-scale metabolic model of Providencia alcalifaciens Dmel2
Built automatically with CarveMe from the RefSeq genome (Machado et al. 2018, PMID 30192979).

The model has 2247 reactions, 1484 metabolites and 1066 genes. Metabolites by compartment: cytosol 860, periplasm 358, extracellular space 266.
The model file names no subsystems; reactions are grouped by the subsystem or pathway that their identifiers have in BiGG, VMH, KEGG or MetaCyc, so a group may be only a fragment of its pathway.

Subsystems (reactions, genes):
- Exchange and demand reactions: 264, 0
- Transport, Inner Membrane: 223, 136
- Transport, Outer Membrane Porin: 223, 7
- Glycerophospholipid metabolism: 223, 28
- Cofactor and Prosthetic Group Biosynthesis: 171, 164
- Nucleotide Salvage Pathway: 140, 78
- Cell Envelope Biosynthesis: 121, 51
- Alternate Carbon Metabolism: 93, 85
- Transport: 78, 106
- Lipopolysaccharide Biosynthesis / Recycling: 58, 49
- Membrane Lipid Metabolism: 57, 27
- Transport, extracellular: 56, 42
- Oxidative Phosphorylation: 42, 62
- Inorganic Ion Transport and Metabolism: 39, 45
- Murein Recycling: 30, 27
- Arginine and proline metabolism: 25, 25
- Transport, Outer Membrane: 25, 13
- Purine and Pyrimidine Biosynthesis: 23, 23
- Glycolysis / Gluconeogenesis: 22, 28
- Tyrosine, Tryptophan, and Phenylalanine Metabolism: 22, 26
- Valine, leucine, and isoleucine metabolism: 16, 19
- Methionine Metabolism: 16, 16
- Citric Acid Cycle: 15, 27
- Histidine metabolism: 15, 16
- Threonine and Lysine Metabolism: 15, 18
- Reactions with no subsystem: 15, 13
- Pyruvate metabolism: 14, 19
- Pentose phosphate pathway: 14, 14
- Nitrogen metabolism: 13, 15
- Cysteine Metabolism: 13, 29
- Murein Biosynthesis: 12, 10
- Glycine and Serine Metabolism: 10, 14
- Folate Metabolism: 9, 9
- 4 hydroxyphenylacetate catabolism: 8, 9
- Alanine and Aspartate Metabolism: 8, 14
- Lysine metabolism: 8, 5
- Anaplerotic Reactions: 8, 10
- Aromatic Compounds Degradation, B Ketoadipate pathway: 6, 1
- Glutamate metabolism: 6, 8
- NAD Metabolism: 5, 3
- Sulfur metabolism: 4, 3
- Methylglyoxal Metabolism: 4, 8
- Glyoxylate Metabolism: 4, 3
- Aromatic Acid Breakdown: 3, 7
- Fatty Acid Degradation: 3, 3
- Putative Transporters: 3, 3
- Fatty acid activation: 3, 2
- Fatty Acid Metabolism: 3, 4
- Glyoxylate and dicarboxylate metabolism: 3, 3
- Glycine, serine, alanine, and threonine metabolism: 3, 4
- Purine metabolism: 2, 2
- Carbohydrates and related molecules: 2, 2
- Butanoate metabolism: 2, 2
- Other Amino Acid Metabolism: 2, 3
- Nucleotides: 2, 1
- Nitrite metabolism: 2, 2
- Tyrosine metabolism: 2, 3
- Amino acids and related molecules: 2, 1
- Energy Metabolism: 2, 2
- Oxidoreduction of electron transfer metabolites: 2, 14
- Biomass and maintenance functions: 2, 4
- Respiration: 2, 1
- Benzoate degradation: 1, 1
- Vitamins and Cofactor Biosynthesis: 1, 1
- Coenzymes and prosthetic groups: 1, 0
- ARG transport: 1, 1
- Glycine, serine and threonine metabolism: 1, 1
- Alternate Carbon and Nitrogen source, Amines and Polyamines Metabolism: 1, 1
- Phenylacetyl-CoA pathway: 1, 3
- Methane metabolism: 1, 2
- Iron uptake and metabolism: 1, 3
- Glycerolipid metabolism: 1, 1
- Calvin cycle/Pentose phosphate pathway: 1, 1
- Glutathione metabolism: 1, 1
- Starch and sucrose metabolism: 1, 1
- Polyprenyl Metabolism: 1, 1
- Inositol phosphate metabolism: 1, 0
- Other: 1, 0
- Nitrate Reduction Pathway: 1, 0
- Amino Acid Metabolism: 1, 1
- Phenylalanine metabolism: 1, 5
- Raffinose Metabolism: 1, 1
- Alternate Carbon source: 1, 1
- Pentose and glucuronate interconversions: 1, 1
- Fructose and mannose metabolism: 1, 1
- Secondary transporters: 1, 0
- FUM transport: 1, 3
- Phosphate and sulfur: 1, 1
- Cofactor and Prosthetic Group Metabolism: 1, 4
- Tryptophan metabolism: 1, 5
- Nucleotides and nucleic acids: 1, 1

Biomass reaction Biomass reaction: 0.000215957 10-Formyltetrahydrofolate + 0.497466 L-Alanine + 0.000215957 S-Adenosyl-L-methionine + 0.286451 L-Arginine + 0.233442 L-Asparagine + 0.233442 L-Aspartate + 52.4155 ATP + 0.00504062 Calcium + 0.00504062 Chloride + 0.000557809 Coenzyme A + 9.68419e-05 Co2+ + 0.129292 CTP + 0.000686609 Cu2+ + 0.0886878 L-Cysteine + 0.0253397 DATP + 0.0261638 DCTP + 0.0261638 DGTP + 0.0253397 DTTP + 0.000215957 Flavin adenine dinucleotide oxidized + 0.00650293 Fe2+ + 0.00756142 Fe3+ + 0.254849 L-Glutamine + 0.254849 L-Glutamate + 0.59329 Glycine + 0.208303 GTP + 47.0666 H2O + 0.0917461 L-Histidine + 0.281354 L-Isoleucine + 0.189029 Potassium + 0.436303 L-Leucine + 0.332324 L-Lysine + 0.148832 L-Methionine + 0.00840103 Magnesium + 0.000215957 5,10-Methylenetetrahydrofolate + 0.000669178 Mn2+ + 9.68419e-05 Menaquinol 8 + 0.00177318 Nicotinamide adenine dinucleotide + 0.000432883 Nicotinamide adenine dinucleotide phosphate + 0.179414 L-Phenylalanine + 0.214074 L-Proline + 0.000215957 Pyridoxal 5'-phosphate + 0.000215957 Riboflavin + 0.208977 L-Serine + 0.004201 Sulfate + 0.000215957 5,6,7,8-Tetrahydrofolate + 0.000215957 Thiamine diphosphate + 0.245675 L-Threonine + 0.0550478 L-Tryptophan + 0.133541 L-Tyrosine + 0.0968419 Undecaprenyl-diphospho-N-acetylmuramoyl-(N-acetylglucosamine)-L-ala-D-glu-meso-2,6-diaminopimeloyl-D-ala-D-ala + 0.139553 UTP + 0.409798 L-Valine + 0.000330231 Zinc => 52.2462 ADP + 52.2462 H+ + 52.242 Phosphate + 0.749462 Diphosphate